A KEGG organism pathway
Organism: Sphingopyxis sp. QXT-31 (Prokaryotes > Bacteria > Alphaproteobacteria > Sphingopyxis)
Derived from the reference map by orthology, which does not show that the pathway is active here.

## Reaction sequence 1 (genes listed for only part of it)
Step 1: Geranylgeranyl diphosphate => Prephytoene diphosphate. 2 Geranylgeranyl diphosphate <=> Diphosphate + Prephytoene diphosphate (R02065, EC 2.5.1.32). Catalysed by 15-cis-phytoene synthase: BWQ93_18350.
Step 2: Prephytoene diphosphate => 15-cis-Phytoene. Prephytoene diphosphate <=> Diphosphate + 15-cis-Phytoene (R04218, EC 2.5.1.32). Catalysed by 15-cis-phytoene synthase: BWQ93_18350.
Step 3: 15-cis-Phytoene => 15,9'-dicis-Phytofluene. Reaction R09653. No gene is listed for this step.
Step 4: 15,9'-dicis-Phytofluene => 9,15,9'-tricis-zeta-Carotene. Reaction R09654. No gene is listed for this step.
Step 5: 9,15,9'-tricis-zeta-Carotene => 9,9'-dicis-zeta-Carotene. Reaction R09655. No gene is listed for this step.
Step 6: 9,9'-dicis-zeta-Carotene => 7,9,9'-tricis-Neurosporene. Reaction R09656. No gene is listed for this step.
Step 7: 7,9,9'-tricis-Neurosporene => 7,9,7',9'-tetracis-Lycopene. Reaction R09658. No gene is listed for this step.
Step 8: 7,9,7',9'-tetracis-Lycopene => Lycopene. Reaction R07512. No gene is listed for this step.
Step 9: From the product of step 2: 15-cis-Phytoene => all-trans-Phytofluene. 15-cis-Phytoene + Acceptor <=> all-trans-Phytofluene + Reduced acceptor (R09692, EC 1.3.99.28, 1.3.99.29, 1.3.99.31). Catalysed by phytoene desaturase: BWQ93_18340.
Step 10: all-trans-Phytofluene => all-trans-zeta-Carotene. all-trans-Phytofluene + Acceptor <=> all-trans-zeta-Carotene + Reduced acceptor (R04787, EC 1.3.99.28, 1.3.99.29, 1.3.99.31). Catalysed by phytoene desaturase: BWQ93_18340.
Step 11: all-trans-zeta-Carotene => all-trans-Neurosporene. all-trans-zeta-Carotene + Reduced acceptor + Oxygen <=> all-trans-Neurosporene + 2 H2O + Acceptor (R04798, EC 1.3.99.26, 1.3.99.28, 1.3.99.31). Catalysed by phytoene desaturase: BWQ93_18340.
Step 12: all-trans-Neurosporene => Lycopene. all-trans-Neurosporene + Reduced acceptor + Oxygen <=> Lycopene + Acceptor + 2 H2O (R04800, EC 1.3.99.26, 1.3.99.31). Catalysed by phytoene desaturase: BWQ93_18340.

## Reaction sequence 2
Step 1: Lycopene <=> gamma-Carotene (R05341, EC 5.5.1.19). Catalysed by lycopene beta-cyclase: BWQ93_18335.
Step 2: gamma-Carotene <=> beta-Carotene (R03824, EC 5.5.1.19). Catalysed by lycopene beta-cyclase: BWQ93_18335.
Step 3: beta-Carotene => beta-Cryptoxanthin. beta-Carotene + 2 Reduced ferredoxin + H+ + Oxygen <=> beta-Cryptoxanthin + 2 Oxidized ferredoxin + H2O (R07558, EC 1.14.15.24). Catalysed by beta-carotene 3-hydroxylase: BWQ93_12490.
Step 4: beta-Cryptoxanthin => Zeaxanthin. beta-Cryptoxanthin + 2 Reduced ferredoxin + H+ + Oxygen <=> Zeaxanthin + 2 Oxidized ferredoxin + H2O (R07559, EC 1.14.15.24). Catalysed by beta-carotene 3-hydroxylase: BWQ93_12490.

## Reaction sequence 3 (genes listed for only part of it)
Step 1: Lycopene => delta-Carotene. Reaction R06963. No gene is listed for this step.
Step 2: delta-Carotene <=> alpha-Carotene (R06962, EC 5.5.1.19). Catalysed by lycopene beta-cyclase: BWQ93_18335.
Step 3: alpha-Carotene => Zeinoxanthin. alpha-Carotene + 2 Reduced ferredoxin + H+ + Oxygen <=> Zeinoxanthin + 2 Oxidized ferredoxin + H2O (R07530, EC 1.14.15.24). Catalysed by beta-carotene 3-hydroxylase: BWQ93_12490.
Step 4: Zeinoxanthin => Lutein. Reaction R07531. No gene is listed for this step.

## Further reactions
Canthaxanthin => Phoenicoxanthin. Canthaxanthin + 2 Reduced ferredoxin + H+ + Oxygen <=> Phoenicoxanthin + 2 Oxidized ferredoxin + H2O (R07568, EC 1.14.15.24). Catalysed by beta-carotene 3-hydroxylase: BWQ93_12490.
Phoenicoxanthin => Astaxanthin. Phoenicoxanthin + 2 Reduced ferredoxin + H+ + Oxygen <=> Astaxanthin + 2 Oxidized ferredoxin + H2O (R07572, EC 1.14.15.24). Catalysed by beta-carotene 3-hydroxylase: BWQ93_12490.
Prephytoene diphosphate => 15-cis-Phytoene. Prephytoene diphosphate <=> all-trans-Phytoene + Diphosphate (R07270, EC 2.5.1.32). Catalysed by 15-cis-phytoene synthase: BWQ93_18350.
all-trans-Neurosporene <=> beta-Zeacarotene (R04801, EC 5.5.1.19). Catalysed by lycopene beta-cyclase: BWQ93_18335.
beta-Zeacarotene <=> 7,8-Dihydro-beta-carotene (R07856, EC 5.5.1.19). Catalysed by lycopene beta-cyclase: BWQ93_18335.
alpha-Cryptoxanthin => Lutein. alpha-Cryptoxanthin + 2 Reduced ferredoxin + H+ + Oxygen <=> Lutein + 2 Oxidized ferredoxin + H2O (R07851, EC 1.14.15.24). Catalysed by beta-carotene 3-hydroxylase: BWQ93_12490.
Echinenone => 3'-Hydroxyechinenone. Echinenone + 2 Reduced ferredoxin + H+ + Oxygen <=> 3'-Hydroxyechinenone + 2 Oxidized ferredoxin + H2O (R07561, EC 1.14.15.24). Catalysed by beta-carotene 3-hydroxylase: BWQ93_12490.
3'-Hydroxyechinenone => Adonixanthin. 3'-Hydroxyechinenone + 2 Reduced ferredoxin + H+ + Oxygen <=> Adonixanthin + 2 Oxidized ferredoxin + H2O (R07569, EC 1.14.15.24). Catalysed by beta-carotene 3-hydroxylase: BWQ93_12490.
Echinenone => 3-Hydroxyechinenone. Echinenone + 2 Reduced ferredoxin + H+ + Oxygen <=> 3-Hydroxyechinenone + 2 Oxidized ferredoxin + H2O (R07562, EC 1.14.15.24). Catalysed by beta-carotene 3-hydroxylase: BWQ93_12490.
3-Hydroxyechinenone => Adonixanthin. 3-Hydroxyechinenone + 2 Reduced ferredoxin + H+ + Oxygen <=> Adonixanthin + 2 Oxidized ferredoxin + H2O (R07570, EC 1.14.15.24). Catalysed by beta-carotene 3-hydroxylase: BWQ93_12490.

The pathway described above: Carotenoid biosynthesis - Sphingopyxis sp. QXT-31
KEGG pathway sphq00906
Class: Metabolism > Metabolism of terpenoids and polyketides

## Modules complete in this genome
Lycopene biosynthesis, geranylgeranyl-PP => lycopene (M00097)
Zeaxanthin biosynthesis, lycopene => beta-carotene => zeaxanthin (M01045)
